Path2Models BMID000000142611: Terpenoid backbone biosynthesis
Organism: Chlamydia trachomatis L2b/UCH-2
15 reactions and 18 genes.
The model assigns no subsystems; reactions are grouped by the KEGG pathway of their KEGG reaction, so a group may be only a fragment of its pathway. Arrows are two-way because the pipeline did not curate directions.

1. 1-Deoxy-D-xylulose-5-phosphate pyruvate-lyase (carboxylating) (MNXR1819_i), EC 2.2.1.7
   H(+) + pyruvate + D-glyceraldehyde 3-phosphate ⇌ CO(2) + 1-deoxy-D-xylulose 5-phosphate(2-)  (intracellular)
   Genes: L2BUCH2_00341 or MetaCyc_GJU4_350_MONOMER
   KEGG R05636

2. 1-Deoxy-D-xylulose-5-phosphate isomeroreductase (MNXR1818_i), EC 1.1.1.267
   H(+) + NADPH + 1-deoxy-D-xylulose 5-phosphate(2-) ⇌ 2-C-methyl-D-erythritol 4-phosphate(2-) + NADP(+)  (intracellular)
   Genes: L2BUCH2_00074 or MetaCyc_GJU4_75_MONOMER
   KEGG R05688

3. CTP: 2-C-Methyl-D-erythritol 4-phosphate cytidylyltransferase (MNXR3483_i), EC 2.7.7.60
   H(+) + diphosphate(3-) + 4-CDP-2-C-methyl-D-erythritol(2-) ⇌ H(+) + 2-C-methyl-D-erythritol 4-phosphate(2-) + CTP(3-)  (intracellular)
   Genes: L2BUCH2_00481 or MetaCyc_GJU4_490_MONOMER
   KEGG R05633

4. dimethyallyl diphosphate:NADP+ oxidoreductase (MNXR57608_i), EC 1.17.1.2
   Dimethylallyl diphosphate + H2O + NADP(+) ⇌ H(+) + NADPH + 1-hydroxy-2-methyl-2-(E)-butenyl 4-diphosphate  (intracellular)
   Genes: L2BUCH2_00916 or MetaCyc_GJU4_916_MONOMER
   KEGG R07219

5. (E)-4-hydroxy-3-methylbut-2-en-1-yl-diphosphate:oxidized ferredoxin oxidoreductase (hydrating) (MNXR57061_i), EC 1.17.7.1
   H(+) + 2-C-methyl-D-erythritol 2,4-cyclic diphosphate(2-) + 2 reduced ferredoxin ⇌ 2 oxidized ferredoxin + H2O + 1-hydroxy-2-methyl-2-(E)-butenyl 4-diphosphate  (intracellular)
   Genes: L2BUCH2_00059 or MetaCyc_GJU4_60_MONOMER
   KEGG R08689

6. R08210 (MNXR55241_i), EC 1.17.1.2
   Dimethylallyl diphosphate + H2O + NAD(+) ⇌ H(+) + NADH(2-) + 1-hydroxy-2-methyl-2-(E)-butenyl 4-diphosphate  (intracellular)
   Genes: L2BUCH2_00916
   KEGG R08210

7. isopentenyl-diphosphate:NAD(P)+ oxidoreductase (MNXR57060_i), EC 1.17.1.2
   H2O + NADP(+) + Isopentenyl diphosphate ⇌ H(+) + NADPH + 1-hydroxy-2-methyl-2-(E)-butenyl 4-diphosphate  (intracellular)
   Genes: L2BUCH2_00916 or MetaCyc_GJU4_916_MONOMER
   KEGG R05884

8. isopentenyl-diphosphate:NAD+ oxidoreductase (MNXR55660_i), EC 1.17.1.2
   H2O + NAD(+) + Isopentenyl diphosphate ⇌ H(+) + NADH(2-) + 1-hydroxy-2-methyl-2-(E)-butenyl 4-diphosphate  (intracellular)
   Genes: L2BUCH2_00916
   KEGG R08209

9. ATP:4-(Cytidine 5'-diphospho)-2-C-methyl-D-erythritol 2-phosphotransferase (MNXR1102_i), EC 2.7.1.148
   H(+) + 4-CDP-2-C-methyl-D-erythritol 2-phosphate + ADP ⇌ 4-CDP-2-C-methyl-D-erythritol(2-) + ATP  (intracellular)
   Genes: L2BUCH2_00853 or MetaCyc_GJU4_855_MONOMER
   KEGG R05634

10. 2-Phospho-4-(cytidine 5'-diphospho)-2-C-methyl-D-erythritol CMP-lyase (cyclizing) (MNXR3474_i), EC 4.6.1.12
   4-CDP-2-C-methyl-D-erythritol 2-phosphate ⇌ 2-C-methyl-D-erythritol 2,4-cyclic diphosphate(2-) + CMP  (intracellular)
   Genes: L2BUCH2_00452 or MetaCyc_GJU4_460_MONOMER
   KEGG R05637

11. Isopentenyl-diphosphate delta3-delta2-isomerase (MNXR55657_i), EC 5.3.3.2
   Dimethylallyl diphosphate ⇌ Isopentenyl diphosphate  (intracellular)
   KEGG R01123

12. GPPSYN-RXN (MNXR55238_i), EC 2.5.1.1, 2.5.1.10, 2.5.1.29
   Dimethylallyl diphosphate + Isopentenyl diphosphate ⇌ Geranyl diphosphate + diphosphate(3-)  (intracellular)
   Genes: L2BUCH2_00658 or MetaCyc_GJU4_661_MONOMER
   KEGG R01658

13. Geranyl-diphosphate:isopentenyl-diphosphate geranyltrans-transferase (MNXR55607_i), EC 2.5.1.1, 2.5.1.10, 2.5.1.29
   Geranyl diphosphate + Isopentenyl diphosphate ⇌ diphosphate(3-) + Farnesyl diphosphate  (intracellular)
   Genes: L2BUCH2_00658
   KEGG R02003

14. (2E,6E)-farnesyl-diphosphate:isopentenyl-diphosphate cistransferase (adding 8 isopentenyl units) (MNXR55990_i), EC 2.5.1.31
   Farnesyl diphosphate + 8 Isopentenyl diphosphate ⇌ 8 diphosphate(3-) + Undecaprenyl diphosphate  (intracellular)
   Genes: L2BUCH2_00469 or MetaCyc_GJU4_477_MONOMER
   KEGG R06447

15. trans,trans-Farnesyl-diphosphate:isopentenyl-diphosphate farnesyltranstransferase (MNXR55435_i), EC 2.5.1.29
   Farnesyl diphosphate + Isopentenyl diphosphate ⇌ diphosphate(3-) + Geranylgeranyl diphosphate  (intracellular)
   Genes: L2BUCH2_00658
   KEGG R02061

Genes: L2BUCH2_00341, MetaCyc_GJU4_350_MONOMER, L2BUCH2_00074, MetaCyc_GJU4_75_MONOMER, L2BUCH2_00481, MetaCyc_GJU4_490_MONOMER, L2BUCH2_00853, MetaCyc_GJU4_855_MONOMER, L2BUCH2_00452, MetaCyc_GJU4_460_MONOMER, L2BUCH2_00059, MetaCyc_GJU4_60_MONOMER, L2BUCH2_00916, MetaCyc_GJU4_916_MONOMER, L2BUCH2_00658, MetaCyc_GJU4_661_MONOMER, L2BUCH2_00469, MetaCyc_GJU4_477_MONOMER